Glucosinolate biosynthesis in Streptococcus mutans UA159
Subsystem of 210007.7 (emmamglass/PATHGENN), a genome-scale metabolic model of Streptococcus mutans UA159. It holds 6 reactions and 1 gene.
The model file names no subsystems; reactions are grouped by the subsystem or pathway that their identifiers have in BiGG, VMH, KEGG or MetaCyc, so a group may be only a fragment of its pathway.
Gene identifiers with a prefix, such as smu:SMU_1382, appear to be sequence matches in KEGG and can belong to other species.

1. 2-(2'-methylthio)ethylmalate hydroxymutase, EC 5.4.4.-
   2-(2'-Methylthio)ethylmalate ⇌ 3-(2'-Methylthio)ethylmalate  (cytosol)
   Genes: smu:SMU_1382

2. 2-(3'-methylthio)heptylmalate hydroxymutase, EC 5.4.4.-
   2-(7'-Methylthio)heptylmalate ⇌ 3-(7'-Methylthio)heptylmalate  (cytosol)
   Genes: smu:SMU_1382

3. 2-(3'-methylthio)butylmalate hydroxymutase, EC 5.4.4.-
   2-(4'-Methylthio)butylmalate ⇌ 3-(4'-Methylthio)butylmalate  (cytosol)
   Genes: smu:SMU_1382

4. 2-(3'-methylthio)pentylmalate hydroxymutase, EC 5.4.4.-
   2-(5'-Methylthio)pentylmalate ⇌ 3-(5'-Methylthio)pentylmalate  (cytosol)
   Genes: smu:SMU_1382

5. 2-(3'-methylthio)hexylmalate hydroxymutase, EC 5.4.4.-
   2-(6'-Methylthio)hexylmalate ⇌ 3-(6'-Methylthio)hexylmalate  (cytosol)
   Genes: smu:SMU_1382

6. 2-(3'-methylthio)propylmalate hydroxymutase, EC 5.4.4.-
   2-(3'-Methylthio)propylmalate ⇌ 3-(3'-Methylthio)propylmalate  (cytosol)
   Genes: smu:SMU_1382